AGORA2 Escherichia coli 2362 75: Sulfur metabolism
Organism: Escherichia coli 2362 75
14 reactions and 22 genes.

- S-Alkyl-L-cysteine S-oxide ⇌ 2-aminoacrylic acid + Alkyl sulfenate in the cytosol. S-Alkyl-L-cysteine S-oxide alkyl-sulfenate-lyase, encoded by EC236275_RS03790 or WP_001339999.1.
- Menaquinol 8 + Phosphoadenosine phosphosulfate → 2 H+ + Menaquinone 8 + adenosine 3,5-bismonophosphate(4-) + Sulfite in the cytosol. Adenosine phosphosulfate reductase (Menaquinol) (EC 1.8.4.8), encoded by 670897.3.701_12.peg.
- alpha-D-Glucosyl-1,6-alpha-D-glucosyl-1,6-alpha-D-glucosyl-1,3-1-O- alkyl-2-O-acylglycerol + Phosphoadenosine phosphosulfate ⇌ 6-Sulfo-alpha-D-glucosyl-1,6-alpha-D-glucosyl-1,6-alpha-D-glucosyl- 1,3-1-O-alkyl-2-O-acylglycerol + H+ + adenosine 3,5-bismonophosphate(4-) in the cytosol. 3-Phosphoadenylylsulfate:triglucosyl-1-O-alkyl-2-O-acylglycerol 6-sulfotransferase, encoded by WP_000459867.1.
- 5 H+ + 3 NADPH + Sulfite → 3 H2O + Hydrogen sulfide + 3 NADP+ in the cytosol. sulfite reductase (NADPH2) (EC 1.8.1.2), encoded by 670897.3.699_15.peg or 670897.3.700_14.peg.
- 2 Reduced glutathione + thiosulfate(2-) ⇌ Oxidized glutathione + Hydrogen sulfide + Sulfite in the cytosol. Thiosulfate thiol sulfurtransferase, encoded by WP_000144571.1.
- hydrogen cyanide + thiosulfate(2-) ⇌ H+ + Sulfite + thiocyanate in the cytosol. Thiosulfate Sulfurtransferase (EC 2.8.1.1), encoded by EC236275_RS05630.
- 2 Aryl thiol + Hydroperoxide ⇌ H2O + alcohol + Oxidized thiol-containing reductant (R-S-S-R) in the cytosol. thiol-containing-reductant:hydroperoxide oxidoreductase, encoded by WP_000152307.1 or WP_001068682.1.
- Acetoacetate + Coenzyme M + NADP+ ⇌ CO2 + NADPH + 2-(2-Oxopropylthio)ethanesulfonate in the cytosol. 2-mercaptoethanesulfonate,acetoacetate:NADP+ oxidoreductase, encoded by WP_000537423.1.
- H2O + S-Methyl-3-phospho-1-thio-D-glycerate ⇌ H+ + S-Methyl-1-thio-D-glycerate + phosphate in the cytosol. S-Methyl-3-phospho-1-thio-D-glycerate phosphohydrolase, encoded by WP_001031713.1 or EC236275_RS05435.
- phosphate + Sulfoacetaldehyde → Acetyl phosphate + H+ + Sulfite in the cytosol. Sulfoacetaldehyde acetyltransferase (EC 2.3.3.15), encoded by EC236275_RS21855 or WP_001285876.1.
- ATP + GTP + H2O + sulfate → 5-adenylyl sulfate(2-) + GDP + phosphate + Diphosphate in the cytosol. Sulfate adenyltransferase (EC 2.7.7.4), encoded by (EC236275_RS20320 or WP_000372392.1) and EC236275_RS20315.
- Reduced FMN + O2 + Taurine → Aminoacetaldehyde + FMN + H2O + H+ + Sulfite in the cytosol. FMN-dependent monooxygenase taurine, encoded by WP_000055990.1 or EC236275_RS02350.
- H2O + Phosphoadenosine phosphosulfate + Reduced thioredoxin → AMP + 2 H+ + phosphate + Sulfite + Oxidized thioredoxin in the cytosol. AMP,sulfite:thioredoxin-disulfide oxidoreductase(adenosine-5-phosphosulfate-forming) (EC 1.8.4.10), encoded by EC236275_RS20335 and unknown gene.
- H+ + NADPH + Oxidized thioredoxin ⇌ NADP+ + Reduced thioredoxin in the cytosol. Thioredoxin reductase (EC 1.8.1.9), encoded by EC236275_RS02130.